A KEGG organism pathway
Organism: Streptococcus sobrinus (Prokaryotes > Bacteria > Bacilli > Streptococcus)
Projected from a reference pathway through KEGG orthologs, so not all of it need apply to this organism.

## Reaction sequence 1
(1) Acetyl-CoA <=> Acetyl phosphate. Acetyl-CoA + Orthophosphate <=> CoA + Acetyl phosphate (R00230, EC 2.3.1.8). Catalysed by phosphate acetyltransferase: pta (DK181_05785).
(2) Acetyl phosphate <=> Acetate. ATP + Acetate <=> ADP + Acetyl phosphate (R00315, EC 2.7.2.1). Catalysed by acetate kinase: DK181_00940.

## Reaction sequence 2 (genes listed for only part of it)
(1) CO2 + D-Ribulose 1,5-bisphosphate <=> 3-Phospho-D-glycerate. Reaction R00024. No gene is listed for this step.
(2) 3-Phospho-D-glycerate <=> 3-Phospho-D-glyceroyl phosphate. ATP + 3-Phospho-D-glycerate <=> ADP + 3-Phospho-D-glyceroyl phosphate (R01512, EC 2.7.2.3). Catalysed by phosphoglycerate kinase: pgk (DK181_01550).
(3) 3-Phospho-D-glyceroyl phosphate <=> D-Glyceraldehyde 3-phosphate. D-Glyceraldehyde 3-phosphate + Orthophosphate + NAD+ <=> 3-Phospho-D-glyceroyl phosphate + NADH + H+ (R01061, EC 1.2.1.12). Catalysed by glyceraldehyde 3-phosphate dehydrogenase (phosphorylating): gap (DK181_01540).
(4) D-Glyceraldehyde 3-phosphate <=> Glycerone phosphate (R01015, EC 5.3.1.1). Catalysed by triosephosphate isomerase (TIM): DK181_03410.
(5) D-Glyceraldehyde 3-phosphate + Glycerone phosphate <=> D-Fructose 1,6-bisphosphate. D-Fructose 1,6-bisphosphate <=> Glycerone phosphate + D-Glyceraldehyde 3-phosphate (R01068, EC 4.1.2.13). Catalysed by fructose-bisphosphate aldolase, class II: fba (DK181_01055), DK181_09700.
(6) D-Fructose 1,6-bisphosphate <=> D-Fructose 6-phosphate. Reaction R00762. No gene is listed for this step.
(7) D-Fructose 6-phosphate + D-Glyceraldehyde 3-phosphate <=> D-Erythrose 4-phosphate + D-Xylulose 5-phosphate (R01067, EC 2.2.1.1). Catalysed by transketolase: tkt (DK181_01750).
(8) D-Erythrose 4-phosphate + Glycerone phosphate <=> Sedoheptulose 1,7-bisphosphate. Sedoheptulose 1,7-bisphosphate <=> Glycerone phosphate + D-Erythrose 4-phosphate (R01829, EC 4.1.2.13). Catalysed by fructose-bisphosphate aldolase, class II: fba, DK181_09700.
(9) From the product of step 7: D-Erythrose 4-phosphate + D-Fructose 6-phosphate <=> Sedoheptulose 7-phosphate + D-Glyceraldehyde 3-phosphate. Reaction R08575. No gene is listed for this step.
(10) From the product of step 8: Sedoheptulose 1,7-bisphosphate <=> Sedoheptulose 7-phosphate. Reaction R01845. No gene is listed for this step.
(11) Sedoheptulose 7-phosphate + D-Glyceraldehyde 3-phosphate <=> D-Ribose 5-phosphate + D-Xylulose 5-phosphate (R01641, EC 2.2.1.1). Catalysed by transketolase: tkt.
(12) D-Ribose 5-phosphate <=> D-Ribulose 5-phosphate (R01056, EC 5.3.1.6). Catalysed by ribose 5-phosphate isomerase A: DK181_03830.
(13) From the product of step 11: D-Xylulose 5-phosphate <=> D-Ribulose 5-phosphate. D-Ribulose 5-phosphate <=> D-Xylulose 5-phosphate (R01529, EC 5.1.3.1). Catalysed by ribulose-phosphate 3-epimerase: DK181_01495.
(14) D-Ribulose 5-phosphate <=> D-Ribulose 1,5-bisphosphate. Reaction R01523. No gene is listed for this step.

## Reaction sequence 3 (genes listed for only part of it)
(1) beta-D-Glucose 6-phosphate <=> D-Glucono-1,5-lactone 6-phosphate. Reaction R02736 or R10907. No gene is listed for this step.
(2) D-Glucono-1,5-lactone 6-phosphate <=> 6-Phospho-D-gluconate. D-Glucono-1,5-lactone 6-phosphate + H2O <=> 6-Phospho-D-gluconate (R02035, EC 3.1.1.31). Catalysed by 6-phosphogluconolactonase: DK181_04270.
(3) 6-Phospho-D-gluconate <=> D-Ribulose 5-phosphate. Reaction R01528 or R10221. No gene is listed for this step.
(4) D-Ribulose 5-phosphate <=> D-Xylulose 5-phosphate. Reaction R01529 (DK181_01495), as in step 13 of reaction sequence 2.
(5) From the product of step 3: D-Ribulose 5-phosphate <=> D-Ribose 5-phosphate. Reaction R01056 (DK181_03830), as in step 12 of reaction sequence 2.
(6) D-Ribose 5-phosphate + D-Xylulose 5-phosphate <=> Sedoheptulose 7-phosphate + D-Glyceraldehyde 3-phosphate. Reaction R01641 (tkt), as in step 11 of reaction sequence 2.
(7) Sedoheptulose 7-phosphate + D-Glyceraldehyde 3-phosphate <=> D-Erythrose 4-phosphate + D-Fructose 6-phosphate. Reaction R08575. No gene is listed for this step.
(8) D-Erythrose 4-phosphate + D-Xylulose 5-phosphate <=> D-Fructose 6-phosphate + D-Glyceraldehyde 3-phosphate. Reaction R01067 (tkt), as in step 7 of reaction sequence 2.
(9) D-Fructose 6-phosphate <=> alpha-D-Glucose 6-phosphate. alpha-D-Glucose 6-phosphate <=> D-Fructose 6-phosphate (R13199, EC 5.3.1.9). Catalysed by glucose-6-phosphate isomerase: DK181_09755.
(10) alpha-D-Glucose 6-phosphate <=> beta-D-Glucose 6-phosphate (R02739, EC 5.3.1.9). Catalysed by glucose-6-phosphate isomerase: DK181_09755.

## Reaction sequence 4 (genes listed for only part of it)
(1) Phosphoenolpyruvate <=> Oxaloacetate. Orthophosphate + Oxaloacetate <=> H2O + Phosphoenolpyruvate + CO2 (R00345, EC 4.1.1.31). Catalysed by phosphoenolpyruvate carboxylase: DK181_02915.
(2) Oxaloacetate <=> L-Aspartate. Reaction R00355. No gene is listed for this step.
(3) L-Aspartate <=> Oxaloacetate. Reaction R00355. No gene is listed for this step.
(4) Oxaloacetate <=> Phosphoenolpyruvate. ATP + Oxaloacetate <=> ADP + Phosphoenolpyruvate + CO2 (R00341, EC 4.1.1.49). Catalysed by phosphoenolpyruvate carboxykinase (ATP): DK181_08405.

## Further reactions
- Acetyl-CoA <=> Malonyl-CoA. ATP + Acetyl-CoA + HCO3- <=> ADP + Orthophosphate + Malonyl-CoA (R00742, EC 6.4.1.2). Catalysed by acetyl-CoA carboxylase, biotin carboxylase subunit: DK181_09280; acetyl-CoA carboxylase carboxyl transferase subunit alpha: DK181_09270; acetyl-CoA carboxylase carboxyl transferase subunit beta: DK181_09275; acetyl-CoA carboxylase biotin carboxyl carrier protein: DK181_09290.
- Catechol <=> 2-Hydroxymuconate semialdehyde. Catechol + Oxygen <=> 2-Hydroxymuconate semialdehyde (R00816, EC 1.13.11.2). Catalysed by catechol 2,3-dioxygenase: DK181_04800.
- 2-Hydroxymuconate <=> gamma-Oxalocrotonate (R03966, EC 5.3.2.6). Catalysed by 4-oxalocrotonate tautomerase: DK181_05195.
- Acetaldehyde <=> Acetyl-CoA. Acetaldehyde + CoA + NAD+ <=> Acetyl-CoA + NADH + H+ (R00228, EC 1.2.1.10). Catalysed by acetaldehyde dehydrogenase / alcohol dehydrogenase: DK181_09385.
- 4-Methylcatechol <=> 2-Hydroxy-5-methyl-cis,cis-muconic semialdehyde. 4-Methylcatechol + Oxygen <=> 2-Hydroxy-5-methyl-cis,cis-muconic semialdehyde (R05295, EC 1.13.11.2). Catalysed by catechol 2,3-dioxygenase: DK181_04800.
- 2-Hydroxy-5-methyl-cis,cis-muconate <=> 2-Oxo-5-methyl-cis-muconate (R05389, EC 5.3.2.6). Catalysed by 4-oxalocrotonate tautomerase: DK181_05195.
- 2-Oxoglutarate <=> Isocitrate. Isocitrate + NADP+ <=> 2-Oxoglutarate + CO2 + NADPH + H+ (R00267, EC 1.1.1.42). Catalysed by isocitrate dehydrogenase: DK181_02530.
- Isocitrate <=> cis-Aconitate. Isocitrate <=> cis-Aconitate + H2O (R01900, EC 4.2.1.3). Catalysed by aconitate hydratase A / 2-methylisocitrate dehydratase: acnA (DK181_02520).
- cis-Aconitate <=> Citrate. Citrate <=> cis-Aconitate + H2O (R01325, EC 4.2.1.3). Catalysed by aconitate hydratase A / 2-methylisocitrate dehydratase: acnA.
- Oxaloacetate + Acetyl-CoA <=> Citrate. Citrate + CoA <=> Acetyl-CoA + H2O + Oxaloacetate (R00351, EC 2.3.3.5). Catalysed by 2-methylcitrate synthase: DK181_02525.
- Isocitrate <=> Oxalosuccinate. Isocitrate + NADP+ <=> Oxalosuccinate + NADPH + H+ (R01899, EC 1.1.1.42). Catalysed by isocitrate dehydrogenase: DK181_02530.
- Oxalosuccinate <=> 2-Oxoglutarate. Oxalosuccinate <=> 2-Oxoglutarate + CO2 (R00268, EC 1.1.1.42). Catalysed by isocitrate dehydrogenase: DK181_02530.
- 2-Oxoglutarate <=> L-Glutamate. L-Glutamate + NADP+ + H2O <=> 2-Oxoglutarate + Ammonia + NADPH + H+ (R00248, EC 1.4.1.4). Catalysed by glutamate dehydrogenase (NADP+): DK181_05065.
- 5-Oxopentanoate <=> Glutarate. 5-Oxopentanoate + NAD+ + H2O <=> Glutarate + NADH + H+ (R02401, EC 1.2.1.20). Catalysed by succinate-semialdehyde dehydrogenase / glutarate-semialdehyde dehydrogenase: DK181_00405.
- Glycine <=> L-Serine. 5,10-Methylenetetrahydrofolate + Glycine + H2O <=> Tetrahydrofolate + L-Serine (R00945, EC 2.1.2.1). Catalysed by glycine hydroxymethyltransferase: glyA (DK181_05235).
- D-Glycerate <=> 2-Phospho-D-glycerate. D-Glycerate + ATP <=> 2-Phospho-D-glycerate + ADP (R08572, EC 2.7.1.165). Catalysed by glycerate 2-kinase: DK181_06930.
- 2-Phospho-D-glycerate <=> Phosphoenolpyruvate. 2-Phospho-D-glycerate <=> Phosphoenolpyruvate + H2O (R00658, EC 4.2.1.11). Catalysed by enolase 1/2/3: DK181_06525.
- Formate + Tetrahydrofolate <=> 10-Formyltetrahydrofolate. Tetrahydrofolate + Formate + ATP <=> ADP + Orthophosphate + 10-Formyltetrahydrofolate (R00943, EC 6.3.4.3). Catalysed by formate--tetrahydrofolate ligase: DK181_06190.
- 10-Formyltetrahydrofolate <=> 5,10-Methenyltetrahydrofolate. 5,10-Methenyltetrahydrofolate + H2O <=> 10-Formyltetrahydrofolate + H+ (R01655, EC 3.5.4.9). Catalysed by methylenetetrahydrofolate dehydrogenase (NADP+) / methenyltetrahydrofolate cyclohydrolase: DK181_08045.
- 5,10-Methenyltetrahydrofolate <=> 5,10-Methylenetetrahydrofolate. 5,10-Methylenetetrahydrofolate + NADP+ <=> 5,10-Methenyltetrahydrofolate + NADPH (R01220, EC 1.5.1.5). Catalysed by methylenetetrahydrofolate dehydrogenase (NADP+) / methenyltetrahydrofolate cyclohydrolase: DK181_08045.
- 5,10-Methylenetetrahydrofolate <=> 5-Methyltetrahydrofolate. 5-Methyltetrahydrofolate + NAD+ <=> 5,10-Methylenetetrahydrofolate + NADH + H+ (R07168, EC 1.5.1.54). Catalysed by methionine synthase / methylenetetrahydrofolate reductase (NADH): DK181_06680.
- L-Aspartate <=> 4-Phospho-L-aspartate. ATP + L-Aspartate <=> ADP + 4-Phospho-L-aspartate (R00480, EC 2.7.2.4). Catalysed by aspartate kinase: DK181_09340.
- 4-Phospho-L-aspartate <=> L-Aspartate 4-semialdehyde. L-Aspartate 4-semialdehyde + Orthophosphate + NADP+ <=> 4-Phospho-L-aspartate + NADPH + H+ (R02291, EC 1.2.1.11). Catalysed by aspartate-semialdehyde dehydrogenase: DK181_06165.
- Ascorbate <=> L-Ascorbate 6-phosphate. Protein N(pi)-phospho-L-histidine + Ascorbate <=> Protein histidine + L-Ascorbate 6-phosphate (R07671, EC 2.7.1.194). Catalysed by ascorbate PTS system EIIA or EIIAB component: DK181_01735, DK181_01745; ascorbate PTS system EIIB component: DK181_01740, DK181_08260.
- D-Fructose 6-phosphate <=> D-Fructose 1,6-bisphosphate. ATP + D-Fructose 6-phosphate <=> ADP + D-Fructose 1,6-bisphosphate (R00756, EC 2.7.1.11). Catalysed by 6-phosphofructokinase 1: pfkA (DK181_04075).
- (Z)-But-2-ene-1,2,3-tricarboxylate <=> (2S,3R)-3-Hydroxybutane-1,2,3-tricarboxylate. (2S,3R)-3-Hydroxybutane-1,2,3-tricarboxylate <=> (Z)-But-2-ene-1,2,3-tricarboxylate + H2O (R04425, EC 4.2.1.99). Catalysed by aconitate hydratase A / 2-methylisocitrate dehydratase: acnA.
- Pyruvate <=> Phosphoenolpyruvate. ATP + Pyruvate <=> ADP + Phosphoenolpyruvate (R00200, EC 2.7.1.40). Catalysed by pyruvate kinase: pyk (DK181_04080).
- Pyruvate <=> Acetyl-CoA. Pyruvate + CoA + NAD+ <=> Acetyl-CoA + CO2 + NADH + H+ (R00209, EC 1.2.1.104). Catalysed by pyruvate dehydrogenase E1 component subunit alpha: DK181_07170; pyruvate dehydrogenase E1 component subunit beta: DK181_07165; dihydrolipoyl dehydrogenase: lpdA (DK181_07155); pyruvate dehydrogenase E2 component (dihydrolipoyllysine-residue acetyltransferase): DK181_07160.
- Pyruvate <=> Acetyl-CoA. Acetyl-CoA + Formate <=> CoA + Pyruvate (R00212, EC 2.3.1.54). Catalysed by formate C-acetyltransferase: pflB (DK181_01885).
- Succinate semialdehyde <=> Succinate. Succinate semialdehyde + NAD+ + H2O <=> Succinate + NADH + H+ (R00713, EC 1.2.1.16). Catalysed by succinate-semialdehyde dehydrogenase / glutarate-semialdehyde dehydrogenase: DK181_00405.
- Succinate semialdehyde <=> Succinate. Succinate semialdehyde + NADP+ + H2O <=> Succinate + NADPH + H+ (R00714, EC 1.2.1.16, 1.2.1.79). Catalysed by succinate-semialdehyde dehydrogenase / glutarate-semialdehyde dehydrogenase: DK181_00405.
- 2-Oxoglutarate <=> Succinyl-CoA. 2-Oxoglutarate + CoA + NAD+ <=> Succinyl-CoA + CO2 + NADH + H+ (R08549, EC 1.2.1.105). Catalysed by dihydrolipoyl dehydrogenase: lpdA.
- 3-Phospho-D-glycerate <=> 3-Phosphonooxypyruvate. 3-Phospho-D-glycerate + NAD+ <=> 3-Phosphonooxypyruvate + NADH + H+ (R01513, EC 1.1.1.95). Catalysed by D-3-phosphoglycerate dehydrogenase / 2-oxoglutarate reductase: DK181_02545.
- D-Glyceraldehyde 3-phosphate <=> 3-Phospho-D-glycerate. D-Glyceraldehyde 3-phosphate + NADP+ + H2O <=> 3-Phospho-D-glycerate + NADPH + H+ (R01058, EC 1.2.1.9). Catalysed by glyceraldehyde-3-phosphate dehydrogenase (NADP+): DK181_03395.
- D-Ribose 5-phosphate <=> 5-Phospho-alpha-D-ribose 1-diphosphate. ATP + D-Ribose 5-phosphate <=> AMP + 5-Phospho-alpha-D-ribose 1-diphosphate (R01049, EC 2.7.6.1). Catalysed by ribose-phosphate pyrophosphokinase: DK181_00210, DK181_05810.
- L-Serine <=> O-Acetyl-L-serine. L-Serine + Acetyl-CoA <=> O-Acetyl-L-serine + CoA (R00586, EC 2.3.1.30). Catalysed by serine O-acetyltransferase: cysE (DK181_09365).
- Hydrogen sulfide + O-Acetyl-L-serine <=> Acetate + L-Cysteine. O-Acetyl-L-serine + Hydrogen sulfide <=> L-Cysteine + Acetate (R00897, EC 2.5.1.47). Catalysed by cysteine synthase: cysK (DK181_08865).
- L-Serine <=> 5,10-Methylenetetrahydromethanopterin. L-Serine + 5,6,7,8-Tetrahydromethanopterin <=> 5,10-Methylenetetrahydromethanopterin + Glycine + H2O (R09099, EC 2.1.2.1). Catalysed by glycine hydroxymethyltransferase: glyA.
- 2-Phospho-D-glycerate <=> 3-Phospho-D-glycerate (R01518, EC 5.4.2.11). Catalysed by 2,3-bisphosphoglycerate-dependent phosphoglycerate mutase: DK181_07275.
- alpha-D-Glucose 6-phosphate <=> beta-D-Fructose 6-phosphate (R02740, EC 5.3.1.9). Catalysed by glucose-6-phosphate isomerase: DK181_09755.
- 2,3-Dihydroxytoluene <=> 2-Hydroxy-6-keto-2,4-heptadienoate. 2,3-Dihydroxytoluene + Oxygen <=> 2-Hydroxy-6-keto-2,4-heptadienoate (R04089, EC 1.13.11.2). Catalysed by catechol 2,3-dioxygenase: DK181_04800.
- L-Aspartate 4-semialdehyde <=> (2S,4S)-4-Hydroxy-2,3,4,5-tetrahydrodipicolinate. L-Aspartate 4-semialdehyde + Pyruvate <=> (2S,4S)-4-Hydroxy-2,3,4,5-tetrahydrodipicolinate + H2O (R10147, EC 4.3.3.7). Catalysed by 4-hydroxy-tetrahydrodipicolinate synthase: DK181_06160.
- Ammonia <=> L-Glutamine. ATP + L-Glutamate + Ammonia <=> ADP + Orthophosphate + L-Glutamine (R00253, EC 6.3.1.2). Catalysed by glutamine synthetase: glnA (DK181_01575).
- 3'-Phosphoadenylyl sulfate <=> Adenylyl sulfate. 3'-Phosphoadenylyl sulfate + H2O <=> Adenylyl sulfate + Orthophosphate (R00508, EC 3.1.3.7). Catalysed by bifunctional oligoribonuclease and PAP phosphatase NrnA: DK181_03650.
- O-Succinyl-L-homoserine + Hydrogen sulfide <=> L-Homocysteine + Succinate (R01288, EC 2.5.1.48). Catalysed by cystathionine gamma-synthase: DK181_08610.
- Carbamoyl phosphate <=> Ammonia + CO2. ATP + Ammonia + HCO3- <=> ADP + Carbamoyl phosphate + H2O (R00150, EC 2.7.2.2). Catalysed by carbamate kinase: arcC (DK181_09915).
- D-Glucose 1-phosphate <=> UDP-glucose. UTP + D-Glucose 1-phosphate <=> Diphosphate + UDP-glucose (R00289, EC 2.7.7.9). Catalysed by UTP--glucose-1-phosphate uridylyltransferase: galU (DK181_09685).
- O-Phospho-L-serine <=> L-Serine. O-Phospho-L-serine + H2O <=> L-Serine + Orthophosphate (R00582, EC 3.1.3.3). Catalysed by phosphoserine phosphatase: serB (DK181_04445).
- Ethanol <=> Acetaldehyde. Ethanol + NAD+ <=> Acetaldehyde + NADH + H+ (R00754, EC 1.1.1.1). Catalysed by acetaldehyde dehydrogenase / alcohol dehydrogenase: DK181_09385.
- D-Fructose 1-phosphate <=> Glycerone phosphate. D-Fructose 1-phosphate <=> Glycerone phosphate + D-Glyceraldehyde (R02568, EC 4.1.2.13). Catalysed by fructose-bisphosphate aldolase, class II: fba, DK181_09700.
- beta-D-Glucose <=> beta-D-Glucose 6-phosphate. ATP + beta-D-Glucose <=> ADP + beta-D-Glucose 6-phosphate (R01600, EC 2.7.1.2). Catalysed by glucokinase: DK181_08020.
- alpha-D-Glucose <=> alpha-D-Glucose 6-phosphate. ATP + alpha-D-Glucose <=> ADP + alpha-D-Glucose 6-phosphate (R01786, EC 2.7.1.2). Catalysed by glucokinase: DK181_08020.
- D-Glucose 1-phosphate <=> alpha-D-Glucose 6-phosphate (R00959, EC 5.4.2.2). Catalysed by phosphoglucomutase: DK181_06210.
- Butanal <=> Butanoyl-CoA. Butanal + CoA + NAD+ <=> Butanoyl-CoA + NADH + H+ (R01172, EC 1.2.1.10). Catalysed by acetaldehyde dehydrogenase / alcohol dehydrogenase: DK181_09385.
- Benzoyl phosphate <=> Benzoate. Benzoyl phosphate + H2O <=> Benzoate + Orthophosphate (R01421, EC 3.6.1.7). Catalysed by acylphosphatase: DK181_07750.
- L-Homoserine <=> O-Phospho-L-homoserine. ATP + L-Homoserine <=> ADP + O-Phospho-L-homoserine (R01771, EC 2.7.1.39). Catalysed by homoserine kinase: DK181_05425.
- O-Phospho-L-homoserine <=> L-Threonine. O-Phospho-L-homoserine + H2O <=> L-Threonine + Orthophosphate (R01466, EC 4.2.3.1). Catalysed by threonine synthase: DK181_00545.
- L-Threonine <=> Glycine. L-Threonine <=> Glycine + Acetaldehyde (R00751, EC 4.1.2.48). Catalysed by threonine aldolase: DK181_01625.
- L-Homoserine <=> L-Aspartate 4-semialdehyde. L-Homoserine + NAD+ <=> L-Aspartate 4-semialdehyde + NADH + H+ (R01773, EC 1.1.1.3). Catalysed by homoserine dehydrogenase: DK181_05430.
- L-Homoserine <=> L-Aspartate 4-semialdehyde. L-Homoserine + NADP+ <=> L-Aspartate 4-semialdehyde + NADPH + H+ (R01775, EC 1.1.1.3). Catalysed by homoserine dehydrogenase: DK181_05430.
- L-Homoserine <=> O-Succinyl-L-homoserine. Succinyl-CoA + L-Homoserine <=> CoA + O-Succinyl-L-homoserine (R01777, EC 2.3.1.46). Catalysed by homoserine O-succinyltransferase/O-acetyltransferase: DK181_04230.
- (S)-Lactate <=> Pyruvate. (S)-Lactate + NAD+ <=> Pyruvate + NADH + H+ (R00703, EC 1.1.1.27). Catalysed by L-lactate dehydrogenase: DK181_05760, DK181_06235.
- (S)-Lactate <=> (S)-Malate. (S)-Malate <=> (S)-Lactate + CO2 (R11074, EC 4.1.1.101). Catalysed by malolactic enzyme: DK181_03245.
- N-Succinyl-LL-2,6-diaminoheptanedioate <=> LL-2,6-Diaminoheptanedioate. N-Succinyl-LL-2,6-diaminoheptanedioate + H2O <=> Succinate + LL-2,6-Diaminoheptanedioate (R02734, EC 3.5.1.18). Catalysed by succinyl-diaminopimelate desuccinylase: DK181_02715, DK181_05565.
- meso-2,6-Diaminoheptanedioate <=> L-Lysine. meso-2,6-Diaminoheptanedioate <=> L-Lysine + CO2 (R00451, EC 4.1.1.20). Catalysed by diaminopimelate decarboxylase: DK181_02930.
- D-Fructose <=> D-Fructose 1-phosphate. Protein N(pi)-phospho-L-histidine + D-Fructose <=> Protein histidine + D-Fructose 1-phosphate (R03232, EC 2.7.1.202). Catalysed by fructose PTS system EIIB component: DK181_09840; fructose PTS system EIIBC or EIIC component: DK181_05840, DK181_09835.
- 2-Carboxy-2,5-dihydro-5-oxofuran-2-acetate <=> 2-Oxo-2,3-dihydrofuran-5-acetate. 2-Carboxy-2,5-dihydro-5-oxofuran-2-acetate <=> 2-Oxo-2,3-dihydrofuran-5-acetate + CO2 (R03470, EC 4.1.1.44). Catalysed by 4-carboxymuconolactone decarboxylase: DK181_02185, DK181_06925.
- O-Phospho-L-serine <=> 3-Phosphonooxypyruvate. O-Phospho-L-serine + 2-Oxoglutarate <=> 3-Phosphonooxypyruvate + L-Glutamate (R04173, EC 2.6.1.52). Catalysed by phosphoserine aminotransferase: DK181_02535.
- 2,3,4,5-Tetrahydrodipicolinate <=> (2S,4S)-4-Hydroxy-2,3,4,5-tetrahydrodipicolinate. 2,3,4,5-Tetrahydrodipicolinate + NAD+ + H2O <=> (2S,4S)-4-Hydroxy-2,3,4,5-tetrahydrodipicolinate + NADH + H+ (R04198, EC 1.17.1.8). Catalysed by 4-hydroxy-tetrahydrodipicolinate reductase: DK181_05010.
- 2,3,4,5-Tetrahydrodipicolinate <=> (2S,4S)-4-Hydroxy-2,3,4,5-tetrahydrodipicolinate. 2,3,4,5-Tetrahydrodipicolinate + NADP+ + H2O <=> (2S,4S)-4-Hydroxy-2,3,4,5-tetrahydrodipicolinate + NADPH + H+ (R04199, EC 1.17.1.8). Catalysed by 4-hydroxy-tetrahydrodipicolinate reductase: DK181_05010.
- 2,3,4,5-Tetrahydrodipicolinate <=> N-Succinyl-2-L-amino-6-oxoheptanedioate. Succinyl-CoA + 2,3,4,5-Tetrahydrodipicolinate + H2O <=> CoA + N-Succinyl-2-L-amino-6-oxoheptanedioate (R04365, EC 2.3.1.117). Catalysed by 2,3,4,5-tetrahydropyridine-2,6-dicarboxylate N-succinyltransferase: dapD (DK181_10060).
- N-Succinyl-LL-2,6-diaminoheptanedioate <=> N-Succinyl-2-L-amino-6-oxoheptanedioate. N-Succinyl-LL-2,6-diaminoheptanedioate + 2-Oxoglutarate <=> N-Succinyl-2-L-amino-6-oxoheptanedioate + L-Glutamate (R04475, EC 2.6.1.17). Catalysed by acetylornithine/N-succinyldiaminopimelate aminotransferase: DK181_03350.
- 3-Sulfocatechol <=> 2-Hydroxymuconate. 3-Sulfocatechol + Oxygen + H2O <=> 2-Hydroxymuconate + Sulfite (R07795, EC 1.13.11.2). Catalysed by catechol 2,3-dioxygenase: DK181_04800.
- trans-3-Chloro-2-propene-1-ol <=> trans-3-Chloroallyl aldehyde. trans-3-Chloro-2-propene-1-ol + NAD+ <=> trans-3-Chloroallyl aldehyde + NADH + H+ (R05233, EC 1.1.1.1). Catalysed by acetaldehyde dehydrogenase / alcohol dehydrogenase: DK181_09385.
- cis-3-Chloro-2-propene-1-ol <=> cis-3-Chloroallyl aldehyde. cis-3-Chloro-2-propene-1-ol + NAD+ <=> cis-3-Chloroallyl aldehyde + NADH + H+ (R05234, EC 1.1.1.1). Catalysed by acetaldehyde dehydrogenase / alcohol dehydrogenase: DK181_09385.
- 3-Vinylcatechol <=> 2-Hydroxy-6-oxoocta-2,4,7-trienoate. 3-Vinylcatechol + Oxygen <=> 2-Hydroxy-6-oxoocta-2,4,7-trienoate (R05404, EC 1.13.11.2). Catalysed by catechol 2,3-dioxygenase: DK181_04800.
- 4-Chlorocatechol <=> 5-Chloro-2-hydroxymuconic semialdehyde. 4-Chlorocatechol + Oxygen <=> 5-Chloro-2-hydroxymuconic semialdehyde (R05406, EC 1.13.11.2). Catalysed by catechol 2,3-dioxygenase: DK181_04800.
- 1-Hydroxymethylnaphthalene <=> 1-Naphthaldehyde. 1-Hydroxymethylnaphthalene + NAD+ <=> 1-Naphthaldehyde + NADH + H+ (R06917, EC 1.1.1.1). Catalysed by acetaldehyde dehydrogenase / alcohol dehydrogenase: DK181_09385.
- (2-Naphthyl)methanol <=> 2-Naphthaldehyde. (2-Naphthyl)methanol + NAD+ <=> 2-Naphthaldehyde + NADH + H+ (R06927, EC 1.1.1.1). Catalysed by acetaldehyde dehydrogenase / alcohol dehydrogenase: DK181_09385.
- scyllo-Inositol <=> 2,4,6/3,5-Pentahydroxycyclohexanone. scyllo-Inositol + NADP+ <=> 2,4,6/3,5-Pentahydroxycyclohexanone + NADPH + H+ (R09954, EC 1.1.1.-). Catalysed by scyllo-inositol 2-dehydrogenase (NADP+): DK181_08195.

Name of this pathway: Microbial metabolism in diverse environments - Streptococcus sobrinus
KEGG pathway ssob01120
Class: Pathway map

## Modules complete in this genome
- Phosphate acetyltransferase-acetate kinase pathway, acetyl-CoA => acetate (M00579)
